AGORA2 Staphylococcus aureus B40723: Glyoxylate and dicarboxylate metabolism
Organism: Staphylococcus aureus B40723
7 reactions and 9 genes.

1. Formate Dehydrogenase, EC 1.2.1.2
   Formate + NAD+ → CO2 + NADH  (cytosol)
   Genes: U1G_RS08205 or U1G_RS04670 or U1G_RS08065
   Rhea 15988; KEGG R00519; MetaNetX MNXR99475

2. Glycoaldehyde:CO2 ligase, EC 4.1.1.40
   CO2 + glycolaldehyde → H+ + 3-hydroxypyruvate  (cytosol)
   MetaNetX MNXR3013

3. glu-L[c]:ferredoxin oxidoreductase (transaminating), EC 1.4.7.1
   Oxidized ferredoxin + 2 L-glutamate ⇌ 2-Oxoglutarate + Reduced ferredoxin + L-glutamine  (cytosol)
   Genes: U1G_RS08940
   MetaNetX MNXR35431

4. Glyoxylate Oxidase
   glyoxylate + H2O + NAD+ → 2 H+ + NADH + oxalate(2-)  (cytosol)
   Genes: U1G_RS06405 or U1G_RS07295
   MetaNetX MNXR100304

5. Glycolate dehydrogenase (NAD), EC 1.1.1.26
   glyoxylate + H+ + NADH → glycolate + NAD+  (cytosol)
   Genes: (U1G_RS08180 or U1G_RS12800) and (U1G_RS12800 or U1G_RS08180)
   MetaNetX MNXR2759

6. Glycolate Dehydrogenase (NADP), EC 1.1.1.79
   glyoxylate + H+ + NADPH → glycolate + NADP+  (cytosol)
   Genes: (U1G_RS12800 or U1G_RS08180) and (U1G_RS12800 or U1G_RS08180)
   Rhea 10995; KEGG R00465; MetaNetX MNXR100332

7. Phosphoglycolate Phosphatase, EC 3.1.3.18
   2-phosphonatoglycolate(3-) + H2O → glycolate + phosphate  (cytosol)
   Genes: U1G_RS08260
   MetaNetX MNXR4193

Genes: U1G_RS08205, U1G_RS04670, U1G_RS08065, U1G_RS08940, U1G_RS06405, U1G_RS07295, U1G_RS08180, U1G_RS12800, U1G_RS08260